Pathway: Two-component system - Corynebacterium glutamicum ATCC 21831
KEGG pathway cgj02020
Organism: Corynebacterium glutamicum ATCC 21831 (Prokaryotes > Bacteria > Actinomycetota > Corynebacterium)
Projected from a reference pathway through KEGG orthologs, so not all of it need apply to this organism.
Class: Environmental Information Processing > Signal transduction

## Interactions and regulation (reference wiring, genes placed by orthology)
  Orthophosphate is linked to AR0_02565 [senX3] (relation type not given).
  AR0_02565 [senX3] activates AR0_02570 [regX3] by phosphorylation.
  AR0_02570 [regX3] induces expression of AR0_11775 [ALP], AR0_12390 [pstS] and AR0_02565 [senX3].
  AR0_05295 [desK] activates AR0_05300 [desR] by phosphorylation.
  AR0_04930 [mprA] induces expression of AR0_04940 [pepD].
  AR0_04345 [mtrB] activates AR0_04340 [mtrA] by phosphorylation.
  AR0_04340 [mtrA] induces expression of AR0_00005 [dnaA].
  glnD activates AR0_09725 [glnB].

## Genes
  AR0_14565: malate dehydrogenase [K00027; EC 1.1.1.38]
  AR0_06455: nitrate reductase / nitrite oxidoreductase, alpha subunit [K00370; EC 1.7.5.1, 1.7.99.-]
  narY (AR0_06450): nitrate reductase / nitrite oxidoreductase, beta subunit [K00371; EC 1.7.5.1, 1.7.99.-]
  AR0_06440: nitrate reductase gamma subunit [K00374; EC 1.7.5.1, 1.7.99.-]
  AR0_06245: cytochrome bd ubiquinol oxidase subunit I [K00425; EC 7.1.1.7]
  AR0_06240: cytochrome bd ubiquinol oxidase subunit II [K00426; EC 7.1.1.7]
  AR0_06325: acetyl-CoA C-acetyltransferase [K00626; EC 2.3.1.9]
  AR0_11455: acetyl-CoA C-acetyltransferase [K00626; EC 2.3.1.9]
  glnD (AR0_09720): [protein-PII] uridylyltransferase [K00990; EC 2.7.7.59]
  AR0_11775: alkaline phosphatase [K01077; EC 3.1.3.1]
  AR0_10815: alkaline phosphatase D [K01113; EC 3.1.3.1]
  AR0_11935: glutaminase [K01425; EC 3.5.1.2]
  AR0_04875: citrate lyase subunit beta / citryl-CoA lyase [K01644; EC 4.1.3.34]
  AR0_02330: UDP-N-acetylglucosamine 2-epimerase (non-hydrolysing) [K01791; EC 5.1.3.14]
  AR0_10530: glutamine synthetase [K01915; EC 6.3.1.2]
  AR0_10630: glutamine synthetase [K01915; EC 6.3.1.2]
  AR0_12390: phosphate transport system substrate-binding protein [K02040]
  AR0_06335: short-chain fatty acids transporter [K02106]
  AR0_08365: heme a synthase [K02259; EC 1.17.99.9]
  AR0_01805: pilus assembly protein CpaF [K02283; EC 7.4.2.8]
  AR0_00005: chromosomal replication initiator protein [K02313]
  AR0_02265: UDP-N-acetyl-D-mannosaminuronic acid dehydrogenase [K02472; EC 1.1.1.336]
  AR0_09725: nitrogen regulatory protein P-II 1 [K04751]
  AR0_04345: two-component system, OmpR family, sensor histidine kinase MtrB [K07654; EC 2.7.13.3]
  AR0_04930: two-component system, OmpR family, response regulator MprA [K07669]
  AR0_04340: two-component system, OmpR family, response regulator MtrA [K07670]
  AR0_05300: two-component system, NarL family, response regulator DesR [K07693]
  AR0_02565: two-component system, OmpR family, sensor histidine kinase SenX3 [K07768; EC 2.7.13.3]
  AR0_02570: two-component system, OmpR family, response regulator RegX3 [K07776]
  AR0_05295: two-component system, NarL family, sensor histidine kinase DesK [K07778; EC 2.7.13.3]
  AR0_13650: putative tricarboxylic transport membrane protein [K07793]
  AR0_13655: putative tricarboxylic transport membrane protein [K07794]
  AR0_13660: putative tricarboxylic transport membrane protein [K07795]
  AR0_04940: putative serine protease PepD [K08372; EC 3.4.21.-]
  AR0_09495: hemin transport system permease protein [K09813]
  AR0_09500: hemin transport system ATP-binding protein [K09814; EC 7.6.2.-]
  AR0_01755: CRP/FNR family transcriptional regulator, cyclic AMP receptor protein [K10914]
  AR0_12485: aerobic C4-dicarboxylate transport protein [K11103]
  AR0_01810: tight adherence protein B [K12510]
  AR0_01815: tight adherence protein C [K12511]
  AR0_10685: low molecular weight protein-tyrosine phosphatase [K25307; EC 3.1.3.48]
